One subsystem of AGORA2 Aeromonas veronii AMC35, a genome-scale metabolic model of Aeromonas veronii AMC35, version 2.01: 12 reactions and 18 genes.

- D-Glutamate ⇌ 5-Oxo-D-proline + H2O in the cytosol. D-Glutamate hydro-lyase (cyclizing), encoded by HMPREF1170_RS06780.
- D-Glutamate ⇌ L-glutamate in the cytosol. glutamate racemase (EC 5.1.1.3), encoded by 1073385.3.398.peg.
- 4-Aminobutanoate + 2-Oxoglutarate ⇌ L-glutamate + Succinic semialdehyde in the cytosol. 4-aminobutyrate transaminase (EC 2.6.1.19), encoded by HMPREF1170_RS08110.
- ATP + L-glutamate + H+ ⇌ ADP + L-Glutamyl 1-phosphate in the cytosol. ATP:L-glutamate 1-phosphotransferase, encoded by FOB40_RS10270 [WP_005335436.1] or HMPREF1170_RS18735.
- ATP + L-glutamate + Ammonium → ADP + L-glutamine + H+ + phosphate in the cytosol. Glutamine Synthetase (EC 6.3.1.2), encoded by 1073385.3.661_18.peg.
- L-glutamine + H2O → L-glutamate + Ammonium in the cytosol. glutaminase (EC 1.4.1.13, 1.4.7.1, 3.5.1.2, 3.5.1.38, 4.3.3.6, 6.3.4.2, 6.3.5.2, 6.3.5.4, 6.3.5.5), encoded by 1073385.3.3623.peg.
- L-glutamate + H+ → 4-Aminobutanoate + CO2 in the cytosol. Glutamate Decarboxylase (EC 4.1.1.15), encoded by HMPREF1170_RS08695 or HMPREF1170_RS18550 or WP_005344160.1.
- L-glutamate + H2O + NAD+ → 2-Oxoglutarate + H+ + NADH + Ammonium in the cytosol. glutamate dehydrogenase (NAD) (EC 1.4.1.4), encoded by 1073385.3.2507_7.peg.
- 2 L-glutamate + NADP+ ⇌ 2-Oxoglutarate + L-glutamine + H+ + NADPH in the cytosol. L-Glutamate:NADP+ oxidoreductase (transaminating) (EC 1.4.1.13), encoded by HMPREF1170_RS10125 and HMPREF1170_RS10120.
- 2-Oxoglutarate + L-glutamine + H+ + NADH → 2 L-glutamate + NAD+ in the cytosol. glutamate synthase (NADH2) (EC 1.4.1.13), encoded by 1073385.3.1792_2.peg or 1073385.3.2028_2.peg or 1073385.3.2029_1.peg or 1073385.3.995_2.peg.
- 1-Pyrroline-5-carboxylate + 2 H2O + NAD+ → L-glutamate + H+ + NADH in the cytosol. 1-pyrroline-5-carboxylate dehydrogenase (EC 1.5.1.12), encoded by HMPREF1170_RS18760.
- L-Glutamate 5-semialdehyde + H2O + NAD+ → L-glutamate + 2 H+ + NADH in the cytosol. 1-pyrroline-5-carboxylate dehydrogenase (EC 1.5.1.12), encoded by HMPREF1170_RS18760.

Genes: HMPREF1170_RS08110, FOB40_RS10270, HMPREF1170_RS18735, 1073385.3.661_18.peg, HMPREF1170_RS08695, HMPREF1170_RS18550, WP_005344160.1, 1073385.3.2507_7.peg, HMPREF1170_RS06780, 1073385.3.3623.peg, HMPREF1170_RS10125, HMPREF1170_RS10120, 1073385.3.398.peg, 1073385.3.1792_2.peg, 1073385.3.2028_2.peg, 1073385.3.2029_1.peg, 1073385.3.995_2.peg, HMPREF1170_RS18760

Subsystem: Glutamate metabolism